NP_bin_60_pep (JianfengLiu1/Biohydrogen_GEMs_iMeta): Glycerophospholipid metabolism
Organism: an organism or community that the file does not name
26 reactions and 4 genes.
The model file names no subsystems; reactions are grouped by the subsystem or pathway that their identifiers have in BiGG, VMH, KEGG or MetaCyc, so a group may be only a fragment of its pathway.

1. 2-acyl-glycerophospho-ethanolamine acyltransferase (n-C12:0) (2AGPEAT120)
   2-Acyl-sn-glycero-3-phosphoethanolamine (n-C12:0) + ATP + Dodecanoate (n-C12:0) -> AMP + Phosphatidylethanolamine (didodecanoyl, n-C12:0) + Diphosphate  (cytosol)
   MetaNetX MNXR94757

2. 2-acyl-glycerophospho-glycerol acyltransferase (n-C14:0) (2AGPGAT140)
   2-Acyl-sn-glycero-3-phosphoglycerol (n-C14:0) + ATP + Tetradecanoate (n-C14:0) -> AMP + Phosphatidylglycerol (ditetradecanoyl, n-C14:0) + Diphosphate  (cytosol)
   MetaNetX MNXR94772

3. 2-acyl-glycerophospho-glycerol acyltransferase (n-C16:0) (2AGPGAT160)
   2-Acyl-sn-glycero-3-phosphoglycerol (n-C16:0) + ATP + Hexadecanoate (n-C16:0) -> AMP + Phosphatidylglycerol (dihexadecanoyl, n-C16:0) + Diphosphate  (cytosol)
   MetaNetX MNXR94774

4. Aldose reductase (acetol) (ALR4x)
   Acetol cytosol + H+ + NADH -> (R)-Propane-1,2-diol + NAD+  (cytosol)
   MetaNetX MNXR95790

5. Diacylglycerol kinase (n-C16:0) (DAGK160), EC 2.7.1.107
   1,2-Diacyl-sn-glycerol (dihexadecanoyl, n-C16:0) + ATP -> ADP + H+ + 1,2-dihexadecanoyl-sn-glycerol 3-phosphate  (cytosol)
   Genes: NP_bin_60_GM000764
   MetaNetX MNXR97094

6. CDP-diacylglycerol synthetase (n-C16:0) (DASYN160), EC 2.7.7.41
   CTP + H+ + 1,2-dihexadecanoyl-sn-glycerol 3-phosphate -> CDP-1,2-dihexadecanoylglycerol + Diphosphate  (cytosol)
   Genes: NP_bin_60_GM000539 or NP_bin_60_GM000742
   MetaNetX MNXR97157

7. Phosphatidylglycerol synthase (n-C16:0) (PGSA160), EC 2.7.8.5
   CDP-1,2-dihexadecanoylglycerol + Glycerol 3-phosphate -> CMP + H+ + Phosphatidylglycerophosphate (dihexadecanoyl, n-C16:0)  (cytosol)
   MetaNetX MNXR102592

8. Diacylglycerol kinase (n-C18:1) (DAGK181)
   1,2-Diacyl-sn-glycerol (dioctadec-11-enoyl, n-C18:1) + ATP -> ADP + H+ + 1,2-dioctadec-11-enoyl-sn-glycerol 3-phosphate  (cytosol)
   MetaNetX MNXR97100

9. CDP-diacylglycerol synthetase (n-C18:1) (DASYN181), EC 2.7.7.41
   CTP + H+ + 1,2-dioctadec-11-enoyl-sn-glycerol 3-phosphate -> CDP-1,2-dioctadec-11-enoylglycerol + Diphosphate  (cytosol)
   Genes: NP_bin_60_GM000539 or NP_bin_60_GM000742
   MetaNetX MNXR97161

10. Phosphatidylglycerol synthase (n-C18:1) (PGSA181), EC 2.7.8.5
   CDP-1,2-dioctadec-11-enoylglycerol + Glycerol 3-phosphate -> CMP + H+ + Phosphatidylglycerophosphate (dioctadec-11-enoyl, n-C18:1)  (cytosol)
   MetaNetX MNXR102596

11. Glycerol 3 phosphate dehydrogenase  NAD (G3PD1ir), EC 1.1.1.8, 1.1.1.94
   Dihydroxyacetone phosphate + H+ + NADH <-> Glycerol 3-phosphate + NAD+  (cytosol)
   Genes: NP_bin_60_GM000910
   Rhea 11092, 11093; KEGG R00842; MetaNetX MNXR99876

12. Phosphatidylglycerol phosphate phosphatase (periplasm, n-C16:0) (PGPP160pp), EC 3.1.3.27
   H2O + Phosphatidylglycerophosphate (dihexadecanoyl, n-C16:0) -> Phosphatidylglycerol (dihexadecanoyl, n-C16:0) + Phosphate  (periplasm)
   MetaNetX MNXR102563

13. Cardiolipin synthase (periplasmic, n-C16:0) (CLPNS160pp)
   2 Phosphatidylglycerol (dihexadecanoyl, n-C16:0) <-> Cardiolipin (tetrahexadecanoyl, n-C16:0) + Glycerol  (periplasm)
   MetaNetX MNXR96784

14. Cardiolipin hydrolase (periplasm, n-C16:0) (CLPNH160pp)
   Cardiolipin (tetrahexadecanoyl, n-C16:0) + H2O -> H+ + 1,2-dihexadecanoyl-sn-glycerol 3-phosphate + Phosphatidylglycerol (dihexadecanoyl, n-C16:0)  (periplasm)
   MetaNetX MNXR96777

15. Phosphatidate phosphatase (periplasmic, n-C16:0) (PAPA160pp), EC 3.1.3.4
   H2O + 1,2-dihexadecanoyl-sn-glycerol 3-phosphate -> 1,2-Diacyl-sn-glycerol (dihexadecanoyl, n-C16:0) + Phosphate  (periplasm)
   MetaNetX MNXR102350

16. Phospholipase A1 (phosphatidylglycerol, n-C16:0) (periplasm) (PLIPA1G160pp)
   H2O + Phosphatidylglycerol (dihexadecanoyl, n-C16:0) -> 2-Acyl-sn-glycero-3-phosphoglycerol (n-C16:0) + H+ + Hexadecanoate (n-C16:0)  (periplasm)
   MetaNetX MNXR102984

17. Cardiolipin synthase (periplasmic, n-C18:1) (CLPNS181pp)
   2 Phosphatidylglycerol (dioctadec-11-enoyl, n-C18:1) <-> Cardiolipin (tetraoctadec-11-enoyl, n-C18:1) + Glycerol  (periplasm)
   MetaNetX MNXR96788

18. Cardiolipin hydrolase (periplasm, n-C18:1) (CLPNH181pp)
   Cardiolipin (tetraoctadec-11-enoyl, n-C18:1) + H2O -> H+ + 1,2-dioctadec-11-enoyl-sn-glycerol 3-phosphate + Phosphatidylglycerol (dioctadec-11-enoyl, n-C18:1)  (periplasm)
   MetaNetX MNXR96780

19. Phosphatidate phosphatase (periplasmic, n-C18:1) (PAPA181pp)
   H2O + 1,2-dioctadec-11-enoyl-sn-glycerol 3-phosphate -> 1,2-Diacyl-sn-glycerol (dioctadec-11-enoyl, n-C18:1) + Phosphate  (periplasm)
   MetaNetX MNXR102356

20. Phosphatidylglycerol phosphate phosphatase (periplasm, n-C18:1) (PGPP181pp), EC 3.1.3.27
   H2O + Phosphatidylglycerophosphate (dioctadec-11-enoyl, n-C18:1) -> Phosphatidylglycerol (dioctadec-11-enoyl, n-C18:1) + Phosphate  (periplasm)
   MetaNetX MNXR102567

21. Phospholipase A1 (phosphatidylethanolamine, n-C12:0) (periplasm) (PLIPA1E120pp)
   H2O + Phosphatidylethanolamine (didodecanoyl, n-C12:0) -> 2-Acyl-sn-glycero-3-phosphoethanolamine (n-C12:0) + Dodecanoate (n-C12:0) + H+  (periplasm)
   MetaNetX MNXR102974

22. Phospholipase A1 (phosphatidylglycerol, n-C14:0) (periplasm) (PLIPA1G140pp)
   H2O + Phosphatidylglycerol (ditetradecanoyl, n-C14:0) -> 2-Acyl-sn-glycero-3-phosphoglycerol (n-C14:0) + H+ + Tetradecanoate (n-C14:0)  (periplasm)
   MetaNetX MNXR102982

23. CDP-Diacylglycerol pyrophostatase (n-C12:0) (CDAPPA120), EC 3.6.1.26
   CDP-1,2-didodecanoylglycerol + H2O -> CMP + 2 H+ + 1,2-didodecanoyl-sn-glycerol 3-phosphate  (cytosol)
   MetaNetX MNXR96500

24. CDP-diacylglycerol synthetase (n-C12:0) (DASYN120), EC 2.7.7.41
   CTP + H+ + 1,2-didodecanoyl-sn-glycerol 3-phosphate -> CDP-1,2-didodecanoylglycerol + Diphosphate  (cytosol)
   Genes: NP_bin_60_GM000539 or NP_bin_60_GM000742
   MetaNetX MNXR97154

25. CDP-Diacylglycerol pyrophostatase (n-C16:1) (CDAPPA161), EC 3.6.1.26
   CDP-1,2-dihexadec-9-enoylglycerol + H2O -> CMP + 2 H+ + 1,2-dihexadec-9-enoyl-sn-glycerol 3-phosphate  (cytosol)
   MetaNetX MNXR96505

26. CDP-diacylglycerol synthetase (n-C16:1) (DASYN161), EC 2.7.7.41
   CTP + H+ + 1,2-dihexadec-9-enoyl-sn-glycerol 3-phosphate -> CDP-1,2-dihexadec-9-enoylglycerol + Diphosphate  (cytosol)
   Genes: NP_bin_60_GM000539 or NP_bin_60_GM000742
   MetaNetX MNXR97159